AGORA2 Escherichia coli KTE191: Citric acid cycle
Organism: Escherichia coli KTE191
26 reactions and 48 genes.

1. aconitase (half-reaction A, Citrate hydro-lyase) (ACONTa), EC 4.2.1.3
   Citrate ⇌ cis-Aconitate + Water  (cytosol)
   Genes: A13S_RS21435 or (A13S_RS14985 and (WP_001536036.1 or A13S_RS14985))
   MetaNetX MNXR443

2. aconitase (half-reaction B, Isocitrate hydro-lyase) (ACONTb), EC 4.2.1.3
   cis-Aconitate + Water ⇌ Isocitrate  (cytosol)
   Genes: A13S_RS21435 or (A13S_RS14985 and (WP_001536036.1 or A13S_RS14985))
   MetaNetX MNXR30609

3. isocitrate dehydrogenase NAD irreversible (ICDHxi)
   Isocitrate + Nicotinamide adenine dinucleotide → 2-Oxoglutarate + Carbon dioxide + Nicotinamide adenine dinucleotide - reduced  (cytosol)

4. 2-oxoglutarate dehydrogenase (r0163c), EC 1.2.4.2
   2-Oxoglutarate + proton + Thiamine diphosphate → 3-Carboxy-1-hydroxypropyl-ThPP + Carbon dioxide  (cytosol)
   Genes: 1181737.3.1233_11.peg or 1181737.3.1234_12.peg or 1181737.3.5002_11.peg or 1181737.3.5003_12.peg or 1181737.3.5004_13.peg or 1181737.3.620_13.peg
   MetaNetX MNXR70375

5. 3-Carboxy-1-hydroxypropyl-ThPP:lipoamide (3CARLPDH), EC 1.2.4.2
   3-Carboxy-1-hydroxypropyl-ThPP + lipoamide ⇌ S-Succinyldihydrolipoamide + Thiamine diphosphate  (cytosol)
   Genes: 1181737.3.1233_11.peg or 1181737.3.1234_12.peg or 1181737.3.5002_11.peg or 1181737.3.5003_12.peg or 1181737.3.5004_13.peg or 1181737.3.620_13.peg
   MetaNetX MNXR79613

6. Isocitrate Dehydrogenase (NADP) (ICDHy), EC 1.1.1.42
   Isocitrate + Nicotinamide adenine dinucleotide phosphate → 2-Oxoglutarate + Carbon dioxide + Nicotinamide adenine dinucleotide phosphate - reduced  (cytosol)
   Genes: 1181737.3.1807_7.peg or 1181737.3.1866_7.peg

7. Isocitrate lyase (ICL), EC 4.1.3.1
   Isocitrate → glyoxylate + Succinate  (cytosol)
   Genes: 1181737.3.4950_41.peg
   MetaNetX MNXR31733

8. succinate dehydrogenase (SUCD1i)
   Flavin adenine dinucleotide oxidized + Succinate → Flavin adenine dinucleotide reduced + Fumarate  (cytosol)

9. fumarate reductase (FRD2), EC 1.3.99.1
   Fumarate + Menaquinol 8 → Menaquinone 8 + Succinate  (cytosol)
   Genes: 1181737.3.148_26.peg or 1181737.3.149_24.peg
   MetaNetX MNXR26704

10. Malate dehydrogenase (menaquinone 8 as acceptor) (MDH3), EC 1.1.5.4
   L-malate + Menaquinone 8 → Menaquinol 8 + Oxaloacetate  (cytosol)
   Genes: 1181737.3.2968_40.peg
   MetaNetX MNXR26688

11. Malate Dehydrogenase (MDH), EC 1.1.1.299, 1.1.1.37
   L-malate + Nicotinamide adenine dinucleotide ⇌ proton + Nicotinamide adenine dinucleotide - reduced + Oxaloacetate  (cytosol)
   Genes: 1181737.3.1362_38.peg or 1181737.3.3822_38.peg or 1181737.3.4044_38.peg or 1181737.3.5008_38.peg
   Rhea 21435; KEGG R00342; MetaNetX MNXR101439

12. ITP oxaloacetate carboxy lyase adding ITP phosphoenolpyruvate forming, irreversible (OAACLi)
   ITP(3-) + Oxaloacetate → Carbon dioxide + IDP(3-) + Phosphoenolpyruvate  (cytosol)
   Genes: A13S_RS03375 or WP_000050149.1

13. Oxaloacetate synthase, reversible (OAASr), EC 2.3.3.1, 2.3.3.3, 4.1.3.7
   Citrate + Coenzyme A + proton ⇌ Acetyl-CoA + Water + Oxaloacetate  (cytosol)
   Genes: 1181737.3.1226.peg
   MetaNetX MNXR1298

14. phosphoenolpyruvate carboxykinase (PPCK), EC 4.1.1.49
   ATP + Oxaloacetate → ADP + Carbon dioxide + Phosphoenolpyruvate  (cytosol)
   Genes: A13S_RS04615

15. succinate dehydrogenase (irreversible) (menaquinone8) (SUCDimq)
   Menaquinone 8 + Succinate → Fumarate + Menaquinol 8  (cytosol)
   Genes: 1181737.3.1229_29.peg or 1181737.3.1230_33.peg

16. fumarate reductase (FRD3), EC 1.3.99.1
   2-Demethylmenaquinol 8 + Fumarate → 2-Demethylmenaquinone 8 + Succinate  (cytosol)
   Genes: 1181737.3.148_26.peg or 1181737.3.149_24.peg
   MetaNetX MNXR69006

17. succinate dehydrogenase (irreversible) (SUCDi), EC 1.3.5.2
   Ubiquinone-8 + Succinate → Fumarate + Ubiquinol-8  (cytosol)
   Genes: 1181737.3.1229_29.peg or 1181737.3.1230_33.peg
   MetaNetX MNXR69008

18. fumarate reductase (FRD7), EC 1.3.99.1
   Fumarate + Ubiquinol-8 → Ubiquinone-8 + Succinate  (cytosol)

19. succinyl-CoA synthetase (ADP-forming) (SUCOAS), EC 6.2.1.5
   ATP + Coenzyme A + Succinate ⇌ ADP + hydrogenphosphate + Succinyl-CoA  (cytosol)
   Genes: 1181737.3.1235_21.peg or 1181737.3.1236_20.peg or 1181737.3.5005_21.peg or 1181737.3.5006_20.peg
   MetaNetX MNXR4958

20. succinyl-CoA:enzyme N6-(dihydrolipoyl)lysine S-succinyltransferase, irreversible (r0556ci)
   dihydrolipoamide + Succinyl-CoA → S-Succinyldihydrolipoamide + Coenzyme A  (cytosol)
   Genes: 1181737.3.1233_11.peg or 1181737.3.1234_12.peg or 1181737.3.5002_11.peg or 1181737.3.5003_12.peg or 1181737.3.5004_13.peg or 1181737.3.620_13.peg

21. Fumarase (FUM), EC 4.2.1.2
   Fumarate + Water ⇌ L-malate  (cytosol)
   Genes: 1181737.3.134_36.peg or 1181737.3.2259_36.peg or 1181737.3.2260_34.peg or 1181737.3.5093_34.peg
   Rhea 12463; KEGG R01082; MetaNetX MNXR99705

22. (S)-Malate:FAD oxidoreductase, irreversible (MALFADOi)
   Flavin adenine dinucleotide oxidized + L-malate → Flavin adenine dinucleotide reduced + Oxaloacetate  (cytosol)
   Genes: A13S_RS10490 or WP_000758067.1

23. Malate dehydrogenase (ubiquinone 8 as acceptor) (MDH2), EC 1.1.5.4
   L-malate + Ubiquinone-8 → Oxaloacetate + Ubiquinol-8  (cytosol)
   Genes: 1181737.3.2968_40.peg
   MetaNetX MNXR69427

24. malic enzyme (NAD) (ME1), EC 1.1.1.38
   L-malate + Nicotinamide adenine dinucleotide → Carbon dioxide + Nicotinamide adenine dinucleotide - reduced + Pyruvate  (cytosol)
   Genes: A13S_RS14310 or WP_000433462.1
   MetaNetX MNXR3470

25. Citrate Lyase (CITL), EC 4.1.3.6
   Citrate → Acetate + Oxaloacetate  (cytosol)
   Genes: A13S_RS18985 or A13S_RS18990 or A13S_RS18980
   Rhea 10763; KEGG R00362; MetaNetX MNXR96731

26. succinate dehyrdogenase (SUCD4), EC 1.3.99.1
   Flavin adenine dinucleotide reduced + Ubiquinone-8 ⇌ Flavin adenine dinucleotide oxidized + Ubiquinol-8  (cytosol)
   Genes: ((A13S_RS18535 or A13S_RS23625) and (WP_000775540.1 or A13S_RS23620 or A13S_RS23370 or A13S_RS18540)) or A13S_RS18550 or A13S_RS18545
   MetaNetX MNXR84240

Genes: 1181737.3.1233_11.peg, 1181737.3.1234_12.peg, 1181737.3.5002_11.peg, 1181737.3.5003_12.peg, 1181737.3.5004_13.peg, 1181737.3.620_13.peg, A13S_RS21435, A13S_RS14985, WP_001536036.1, A13S_RS18985, A13S_RS18990, A13S_RS18980, 1181737.3.148_26.peg, 1181737.3.149_24.peg, 1181737.3.134_36.peg, 1181737.3.2259_36.peg, 1181737.3.2260_34.peg, 1181737.3.5093_34.peg, 1181737.3.1807_7.peg, 1181737.3.1866_7.peg, 1181737.3.4950_41.peg, A13S_RS10490, WP_000758067.1, 1181737.3.1362_38.peg, 1181737.3.3822_38.peg, 1181737.3.4044_38.peg, 1181737.3.5008_38.peg, 1181737.3.2968_40.peg, A13S_RS14310, WP_000433462.1, A13S_RS03375, WP_000050149.1, 1181737.3.1226.peg, A13S_RS04615, A13S_RS18535, A13S_RS23625, WP_000775540.1, A13S_RS23620, A13S_RS23370, A13S_RS18540, A13S_RS18550, A13S_RS18545, 1181737.3.1229_29.peg, 1181737.3.1230_33.peg, 1181737.3.1235_21.peg, 1181737.3.1236_20.peg, 1181737.3.5005_21.peg, 1181737.3.5006_20.peg